Cell wall biosynthesis in Atopobium minutum 10063974
Subsystem of AGORA 1.03 Atopobium minutum 10063974, a genome-scale metabolic model of Atopobium minutum 10063974. It holds 52 reactions and 18 genes.

1. R07384
   CMP + 2 H+ + Plasmenylethanolamine <-> 1-Alkenyl-2-acylglycerol + CDP-ethanolamine(1-)  (cytosol)
   Genes: g.32451.CDS.671

2. CDP-glycerol polyglycerophosphate glycerophosphotransferase
   N-Acetyl-beta-D-mannosaminyl-1,4-N-acetyl-D- glucosaminyldiphosphoundecaprenol + 45 CDPglycerol <-> 45 CMP + 45 H+ + Prenol-45n teichoic acid  (cytosol)
   Genes: unknown gene

3. D-alanine-polyphosphoribitol ligase
   45 D-alanine + 45 ATP + Prenol-45n teichoic acid -> 45 AMP + 45 H2O + 45 Diphosphate + Prenol-45n teichoic acid-alanine substituted  (cytosol)
   Genes: unknown gene

4. Teichoic acid D-alanine substituted export
   Peptidoglycan polymer (n-1 subunits) + Prenol-45n teichoic acid-alanine substituted <-> glycerol teichoic acid (n=45), linked, D-ala substituted + Undecaprenyl phosphate  (cytosol)
   Genes: unknown gene and g.32451.CDS.890

5. UDP-N-acetylglucosamine:undecaprenylphosphate N-acetylglucosamine -1-phosphate transferase
   UDP-N-acetyl-alpha-D-glucosamine(2-) + Undecaprenyl phosphate -> UMP + Undecaprenyl diphospho N-acetyl-glucosamine  (cytosol)
   Genes: g.32451.CDS.1497

6. Minor teichoic acid synthesis (n=30)
   H2O + 30 UDP-N-acetyl-D-galactosamine(2-) + 30 UDPglucose <-> minor teichoic acid (acetylgalactosamine glucose phosphate, n=30) + 30 UDP + 30 UMP  (cytosol)
   Genes: unknown gene

7. phospho-N-acetylmuramoyl-pentapeptide-transferase (gamma-glutamate), EC 2.7.8.13
   UDP-N-acetylmuramoyl-L-alanyl-gamma-D-glutamyl-L-lysyl-D-alanyl-D-alanine + Undecaprenyl phosphate -> Undecaprenyl-diphospho-N-acetylmuramoyl-L-alanyl-gamma-D-glutamyl-L-lysyl-D-alanyl-D-alanine + UMP  (cytosol)
   Genes: g.32451.CDS.671

8. UDP-N-acetylglucosamine-N-acetylmuramyl-(pentapeptide)pyrophosphoryl-undecaprenol N-acetylglucosamine transferase, EC 2.4.1.227
   Undecaprenyl-diphospho-N-acetylmuramoyl-L-alanyl-gamma-D-glutamyl-L-lysyl-D-alanyl-D-alanine + UDP-N-acetyl-alpha-D-glucosamine(2-) -> H+ + Undecaprenyl-diphospho-N-acetylmuramoyl-(N-acetylglucosamine)-L-alanyl-gamma-D-glutamyl-L-lysyl-D-alanyl-D-alanine + UDP  (cytosol)
   Genes: g.32451.CDS.856

9. glutamine synthetase (uaaGgla), EC 6.3.1.2, 6.3.5.-
   ATP + Ammonium + Undecaprenyl-diphospho-N-acetylmuramoyl-(N-acetylglucosamine)-L-alanyl-gamma-D-glutamyl-L-lysyl-D-alanyl-D-alanine -> ADP + H+ + phosphate + Undecaprenyl-diphospho-N-acetylmuramoyl-(N-acetylglucosamine)-L-alanyl-D-isoglutaminyl-L-lysyl-D-alanyl-D-alanine  (cytosol)
   Genes: g.32451.CDS.1491

10. phospho-N-acetylmuramoyl-pentapeptide-transferase (meso-2,6-diaminopimelate), EC 2.7.8.13
   Undecaprenyl phosphate + UDP-N-acetylmuramoyl-L-alanyl-D-glutamyl-meso-2,6-diaminopimeloyl-D-alanyl-D-alanine -> Undecaprenyl-diphospho-N-acetylmuramoyl-L-alanyl-D-glutamyl-meso-2,6-diaminopimeloyl-D-alanyl-D-alanine + UMP  (cytosol)
   Genes: g.32451.CDS.671

11. UDP-N-acetylglucosamine-N-acetylmuramyl-(pentapeptide)pyrophosphoryl-undecaprenol N-acetylglucosamine transferase, EC 2.4.1.227
   UDP-N-acetyl-alpha-D-glucosamine(2-) + Undecaprenyl-diphospho-N-acetylmuramoyl-L-alanyl-D-glutamyl-meso-2,6-diaminopimeloyl-D-alanyl-D-alanine -> H+ + Undecaprenyl-diphospho-N-acetylmuramoyl-(N-acetylglucosamine)-L-ala-D-glu-meso-2,6-diaminopimeloyl-D-ala-D-ala + UDP  (cytosol)
   Genes: g.32451.CDS.856

12. glutamine synthetase (uaagmda), EC 6.3.1.2
   ATP + Ammonium + Undecaprenyl-diphospho-N-acetylmuramoyl-(N-acetylglucosamine)-L-ala-D-glu-meso-2,6-diaminopimeloyl-D-ala-D-ala -> ADP + H+ + phosphate + Undecaprenyl-diphospho-N-acetylmuramoyl-(N-acetylglucosamine)-L-alanyl-D-glutaminyl-meso-2,6-diaminopimeloyl-D-alanyl-D-alanine  (cytosol)
   Genes: g.32451.CDS.1491

13. Peptidoglycan subunit synthesis
   Peptidoglycan polymer (n-1 subunits) + H+ + Undecaprenyl-diphospho-N-acetylmuramoyl-(N-acetylglucosamine)-L-ala-D-glu-meso-2,6-diaminopimeloyl-D-ala-D-ala -> Peptidoglycan polymer (n subunits) + CO2 + Undecaprenyl diphosphate  (cytosol)
   Genes: g.32451.CDS.3

14. undecaprenyl-diphosphatase
   H2O + Undecaprenyl diphosphate -> H+ + phosphate + Undecaprenyl phosphate  (cytosol)
   Genes: g.32451.CDS.832

15. Teichoic acid glucose substituted export
   Peptidoglycan polymer (n-1 subunits) + Prenol-45n teichoic acid-glucose substituted <-> glycerol teichoic acid (n=45), linked, glucose substituted + Undecaprenyl phosphate  (cytosol)
   Genes: unknown gene and g.32451.CDS.890

16. Teichoic acid unsubstituted export
   Peptidoglycan polymer (n-1 subunits) + Prenol-45n teichoic acid <-> glycerol teichoic acid (n=45), linked, unsubstituted + Undecaprenyl phosphate  (cytosol)
   Genes: g.32451.CDS.890 and unknown gene

17. Polyglycerol-phosphate alpha-glucosyltransferase
   Prenol-45n teichoic acid + 45 UDPglucose <-> 45 H+ + Prenol-45n teichoic acid-glucose substituted + 45 UDP  (cytosol)
   Genes: unknown gene

18. Ethanolamine ammonia-lyase, EC 4.3.1.7
   Ethanolamine -> acetaldehyde + Ammonium  (cytosol)
   Genes: g.32451.CDS.848

19. glucosamine-1-phosphate N-acetyltransferase, EC 2.3.1.157, 2.3.1.4
   Acetyl-CoA + D-Glucosamine 1-phosphate -> N-Acetyl-D-glucosamine 1-phosphate + CoA + H+  (cytosol)
   Genes: 997872.3.peg.451

20. glutamine synthetase (uaaAgld), EC 6.3.1.2
   ATP + Ammonium + Undecaprenyl-diphospho-N-acetylmuramoyl-(N-acetylglucosamine)-L-alanyl-D-glutamyl-L-lysyl-D-alanyl-D-alanine -> ADP + H+ + phosphate + Undecaprenyl-diphospho-N-acetylmuramoyl-(N-acetylglucosamine)-L-alanyl-D-glutaminyl-L-lysyl-D-alanyl-D-alanine  (cytosol)
   Genes: g.32451.CDS.1491

21. Hexadecanoyl(palmitoyl)-glycerol-3-phosphate O-acyltransferase
   Glycerol 3-phosphate + fa6coa,Iso-C16:0 CoA Isohexadecanoyl-CoA <-> 1-hexadecanoyl-sn-glycerol 3-phosphate + CoA  (cytosol)
   Genes: g.32451.CDS.562 and g.32451.CDS.412

22. isoheptadecanoyl-UDP-glucosyltransferase (monoglucosyl)
   1,2-Diisoheptadecanoyl-sn-glycerol + UDPglucose <-> H+ + Monoglucosyl-1,2 diisoheptadecanoylglycerol + UDP  (cytosol)
   Genes: unknown gene

23. isoheptadecanoyl-UDP-glucosyltransferase (diglucosyl)
   Monoglucosyl-1,2 diisoheptadecanoylglycerol + UDPglucose <-> Diglucosyl-1,2 diisoheptadecanoylglycerol + H+ + UDP  (cytosol)
   Genes: unknown gene

24. isoheptadecanoyl-lipoteichoic acid synthesis (n=24), linked, unsubstituted
   24 CDPglycerol + Diglucosyl-1,2 diisoheptadecanoylglycerol <-> 24 CMP + 24 H+ + Isoheptadecanoyllipoteichoic acid (n=24), linked, unsubstituted  (cytosol)
   Genes: unknown gene

25. Isoheptadecanoyl-lipoteichoic acid synthesis n=24 linked glucose substituted
   Isoheptadecanoyllipoteichoic acid (n=24), linked, unsubstituted + 24 UDPglucose <-> 24 H+ + Isoheptadecanoyllipoteichoic acid (n=24), linked, glucose substituted + 24 UDP  (cytosol)
   Genes: unknown gene

26. Isoheptadecanoyl-lipoteichoic acid synthesis n=24 unlinked D-alanine substituted
   24 D-alanine + 24 ATP + Isoheptadecanoyllipoteichoic acid (n=24), linked, unsubstituted -> 24 AMP + 24 H2O + Isoheptadecanoyllipoteichoic acid (n=24), linked, D-alanine substituted + 24 Diphosphate  (cytosol)
   Genes: unknown gene

27. isoheptadecanoyl-lipoteichoic acid synthesis (n=24), linked, N-acetylglucosamine substituted
   Isoheptadecanoyllipoteichoic acid (n=24), linked, unsubstituted + 24 UDP-N-acetyl-alpha-D-glucosamine(2-) <-> 24 H+ + Isoheptadecanoyllipoteichoic acid (n=24), linked, N-acetyl-D-glucosamine + 24 UDP  (cytosol)
   Genes: g.32451.CDS.1497

28. phosphoglucosamine mutase, EC 5.4.2.10
   D-Glucosamine 1-phosphate <-> D-Glucosamine 6-phosphate  (cytosol)
   Genes: 997872.3.peg.1500 or 997872.3.peg.596

29. Stearoyl-glycerol-3-phosphate O-acyltransferase
   Glycerol 3-phosphate + Stearoyl-CoA (n-C18:0CoA) -> 1-octadecanoyl-sn-glycerol 3-phosphate + CoA  (cytosol)
   Genes: g.32451.CDS.412 and g.32451.CDS.562

30. Stearoyl-UDP-glucosyltransferase monoglucosyl
   1,2-Diacyl-sn-glycerol (dioctadecanoyl, n-C18:0) + UDPglucose -> H+ + Monoglucosyl-1,2 distearoylglycerol + UDP  (cytosol)
   Genes: unknown gene

31. Stearoyl-UDP-glucosyltransferase diglucosyl
   Monoglucosyl-1,2 distearoylglycerol + UDPglucose -> Diglucosyl-1,2 distearoylglycerol + H+ + UDP  (cytosol)
   Genes: unknown gene

32. stearoyl-lipoteichoic acid synthesis (n=24), linked, unsubstituted
   24 CDPglycerol + Diglucosyl-1,2 distearoylglycerol <-> 24 CMP + 24 H+ + Stearoyllipoteichoic acid (n=24), linked, unsubstituted  (cytosol)
   Genes: unknown gene

33. Stearoyl-lipoteichoic acsd synthesis n=24 linked glucose substituted
   Stearoyllipoteichoic acid (n=24), linked, unsubstituted + 24 UDPglucose <-> 24 H+ + Stearoyllipoteichoic acid (n=24), linked, glucose substituted + 24 UDP  (cytosol)
   Genes: unknown gene

34. Stearoyl-lipoteichoic acid synthesis n=24 unlinked D-alanine substituted
   24 D-alanine + 24 ATP + Stearoyllipoteichoic acid (n=24), linked, unsubstituted -> 24 AMP + 24 H2O + 24 Diphosphate + Stearoyllipoteichoic acid (n=24), linked, D-alanine substituted  (cytosol)
   Genes: unknown gene

35. stearoyl-lipoteichoic acid synthesis (n=24), linked, N-acetylglucosamine substituted
   Stearoyllipoteichoic acid (n=24), linked, unsubstituted + 24 UDP-N-acetyl-alpha-D-glucosamine(2-) <-> 24 H+ + Stearoyllipoteichoic acid (n=24), linked, N-acetyl-D-glucosamine + 24 UDP  (cytosol)
   Genes: g.32451.CDS.1497

36. Tetradecanoyl-CoA(myristoyl)-glycerol-3-phosphate O-acyltransferase
   Glycerol 3-phosphate + Tetradecanoyl-CoA (n-C14:0CoA) <-> 1-tetradecanoyl-sn-glycerol 3-phosphate + CoA  (cytosol)
   Genes: g.32451.CDS.412 and g.32451.CDS.562

37. anteisoheptadecanoyl-lipoteichoic acid synthesis (n=24), linked, unsubstituted
   24 CDPglycerol + Diglucosyl-1,2 dianteisoheptadecanoylglycerol <-> Anteisoheptadecanoyllipoteichoic acid (n=24), linked, unsubstituted + 24 CMP + 24 H+  (cytosol)
   Genes: unknown gene

38. Anteisoheptadecanoyl-lipoteichoic acid synthesis n=24 linked glucose substituted
   Anteisoheptadecanoyllipoteichoic acid (n=24), linked, unsubstituted + 24 UDPglucose <-> Anteisoheptadecanoyllipoteichoic acid (n=24), linked, glucose substituted + 24 H+ + 24 UDP  (cytosol)
   Genes: unknown gene

39. Anteisoheptadecanoyl-lipoteichoic acid synthesis n=24 unlinked D-alanine substituted
   Anteisoheptadecanoyllipoteichoic acid (n=24), linked, unsubstituted + 24 D-alanine + 24 ATP -> Anteisoheptadecanoyllipoteichoic acid (n=24), linked, D-alanine substituted + 24 AMP + 24 H2O + 24 Diphosphate  (cytosol)
   Genes: unknown gene

40. anteisoheptadecanoyl-lipoteichoic acid synthesis (n=24), linked, N-acetylglucosamine substituted
   Anteisoheptadecanoyllipoteichoic acid (n=24), linked, unsubstituted + 24 UDP-N-acetyl-alpha-D-glucosamine(2-) <-> Anteisoheptadecanoyllipoteichoic acid (n=24), linked, N-acetyl-D-glucosamine + 24 H+ + 24 UDP  (cytosol)
   Genes: g.32451.CDS.1497

41. myristoyl-lipoteichoic acid synthesis (n=24), linked, N-acetylglucosamine substituted
   Myristoyllipoteichoic acid (n=24), linked, unsubstituted + 24 UDP-N-acetyl-alpha-D-glucosamine(2-) <-> 24 H+ + Myristoyllipoteichoic acid (n=24), linked, N-acetyl-D-glucosamine + 24 UDP  (cytosol)
   Genes: g.32451.CDS.1497

42. palmitoyl-lipoteichoic acid synthesis (n=24), linked, N-acetylglucosamine substituted
   Palmitoyllipoteichoic acid (n=24), linked, unsubstituted + 24 UDP-N-acetyl-alpha-D-glucosamine(2-) <-> 24 H+ + Palmitoyllipoteichoic acid (n=24), linked, N-acetyl-D-glucosamine + 24 UDP  (cytosol)
   Genes: g.32451.CDS.1497

43. anteisopentadecanoyl-lipoteichoic acid synthesis (n=24), linked, N-acetylglucosamine substituted
   Anteisopentadecanoyllipoteichoic acid (n=24), linked, unsubstituted + 24 UDP-N-acetyl-alpha-D-glucosamine(2-) <-> Anteisopentadecanoyllipoteichoic acid (n=24), linked, N-acetyl-D-glucosamine + 24 H+ + 24 UDP  (cytosol)
   Genes: g.32451.CDS.1497

44. isotetradecanoyl-lipoteichoic acid synthesis (n=24), linked, N-acetylglucosamine substituted
   Isotetradecanoyllipoteichoic acid (n=24), linked, unsubstituted + 24 UDP-N-acetyl-alpha-D-glucosamine(2-) <-> 24 H+ + Isotetradecanoyllipoteichoic acid (n=24), linked, N-acetyl-D-glucosamine + 24 UDP  (cytosol)
   Genes: g.32451.CDS.1497

45. isopentadecanoyl-lipoteichoic acid synthesis (n=24), linked, N-acetylglucosamine substituted
   Isopentadecanoyllipoteichoic acid (n=24), linked, unsubstituted + 24 UDP-N-acetyl-alpha-D-glucosamine(2-) <-> 24 H+ + Isopentadecanoyllipoteichoic acid (n=24), linked, N-acetyl-D-glucosamine + 24 UDP  (cytosol)
   Genes: g.32451.CDS.1497

46. isohexadecanoyl-lipoteichoic acid synthesis (n=24), linked, N-acetylglucosamine substituted
   Isohexadecanoyllipoteichoic acid (n=24), linked, unsubstituted + 24 UDP-N-acetyl-alpha-D-glucosamine(2-) <-> 24 H+ + Isohexadecanoyllipoteichoic acid (n=24), linked, N-acetyl-D-glucosamine + 24 UDP  (cytosol)
   Genes: g.32451.CDS.1497

47. UDP-N-acetylenolpyruvoylglucosamine reductase, EC 1.3.1.98
   H+ + NADPH + UDP-N-acetyl-3-O-(1-carboxyvinyl)-D-glucosamine -> NADP+ + UDP-N-acetylmuramate  (cytosol)
   Genes: g.32451.CDS.361

48. UDP-N-acetylmuramoyl-L-alanine synthetase, EC 6.3.2.8
   L-alanine + ATP + UDP-N-acetylmuramate -> ADP + H+ + phosphate + UDP-N-acetylmuramoyl-L-alanine  (cytosol)
   Genes: g.32451.CDS.905

49. UDP-N-acetylmuramoyl-L-alanyl-D-glutamate synthetase, EC 6.3.2.9
   ATP + D-Glutamate + UDP-N-acetylmuramoyl-L-alanine -> ADP + H+ + phosphate + UDP-N-acetylmuramoyl-L-alanyl-D-glutamate  (cytosol)
   Genes: g.32451.CDS.548

50. UDP-N-acetylmuramoyl-L-alanyl-D-glutamyl-meso-2,6-diaminopimelate synthetase, EC 6.3.2.13
   meso-2,6-Diaminoheptanedioate + ATP + UDP-N-acetylmuramoyl-L-alanyl-D-glutamate -> ADP + H+ + phosphate + UDP-N-acetylmuramoyl-L-alanyl-D-gamma-glutamyl-meso-2,6-diaminopimelate  (cytosol)
   Genes: g.32451.CDS.985

51. UDP-N-acetylmuramoyl-L-alanyl-D-glutamyl-meso-2,6-diaminopimeloyl-D-alanyl-D-alanine synthetase, EC 6.3.2.10
   D-Alanyl-D-alanine + ATP + UDP-N-acetylmuramoyl-L-alanyl-D-gamma-glutamyl-meso-2,6-diaminopimelate -> ADP + H+ + phosphate + UDP-N-acetylmuramoyl-L-alanyl-D-glutamyl-meso-2,6-diaminopimeloyl-D-alanyl-D-alanine  (cytosol)
   Genes: g.32451.CDS.107

52. Undecaprenyl diphosphate synthase, EC 2.5.1, 2.5.1.31, 2.5.1.
   Farnesyl diphosphate + 8 Isopentenyl diphosphate -> 8 Diphosphate + Undecaprenyl diphosphate  (cytosol)
   Genes: unknown gene